Pyrimidine catabolism in Escherichia coli O104 H4 str Ec11 9990
Subsystem of AGORA2 Escherichia coli O104 H4 str Ec11 9990, a genome-scale metabolic model of Escherichia coli O104 H4 str Ec11 9990, version 2.01. It holds 16 reactions and 19 genes.

reaction | equation | compartment | EC | gene rule | PMID
2DOHMC5DPT: ATP:2-deoxy-5-hydroxymethylcytidine-5-diphosphate phosphotransferase | 2-Deoxy-5-hydroxymethylcytidine-5-diphosphate + ATP ⇌ 2-Deoxy-5-hydroxymethylcytidine-5-triphosphate + ADP | cytosol | - | WP_000963837.1 | -
CSND: Cytosine Deaminase | cytosine + H2O + H+ → Ammonium + uracil | cytosol | 3.5.4.1 | AK816_RS21620 or WP_001295686.1 | -
PYNP2r: Pyrimidine-Nucleoside Phosphorylase (Uracil) | phosphate + Uridine ⇌ alpha-D-Ribose 1-phosphate + uracil | cytosol | 2.4.2.2, 2.4.2.3 | WP_000045177.1 or AK816_RS16445 | -
DCTPAH: dCTP aminohydrolase (dUMP-forming) | dCTP + 2 H2O → dUMP + Ammonium + Diphosphate | cytosol | - | WP_000553555.1 or AK816_RS06935 | -
NTD1: 5-Nucleotidase (dUMP) | dUMP + H2O → Deoxyuridine + phosphate | cytosol | 3.1.3.5, 3.1.3.89 | AK816_RS22335 or AK816_RS09970 | -
DHPM1: Dihydropyrimidinase (5, 6-Dihydrouracil) | 5,6-dihydrouracil + H2O → N-carbamoyl-beta-alaninate + H+ | cytosol | 3.5.2.2 | AK816_RS18330 or AK816_RS15435 | -
DHPM2: Dihydropyrimidinase (Dihydrothymine) | 5,6-dihydrothymine + H2O → 3-Ureidoisobutyrate + H+ | cytosol | 3.5.2.2 | AK816_RS15435 or AK816_RS18330 | -
DUTPDP: DUTP Diphosphatase | dUTP + H2O → dUMP + H+ + Diphosphate | cytosol | 3.6.1.-, 3.6.1.23, 3.6.1.9 | (WP_000976070.1 or AK816_RS15270) or (WP_000892317.1 or AK816_RS12140 or WP_001305111.1) | -
MCSNAH1r: 5-Methylcytosine aminohydrolase | 5-Methylcytosine + H2O + H+ → Ammonium + Thymine | cytosol | 3.5.4.1 | AK816_RS21620 or WP_001295686.1 | -
TMDPP: Thymidine Phosphorylase | phosphate + Thymidine ⇌ 2-Deoxy-D-ribose 1-phosphate + Thymine | cytosol | 2.4.2.2, 2.4.2.4 | AK816_RS19665 or WP_000477808.1 | -
NTD2: 5-Nucleotidase (UMP) | H2O + UMP → phosphate + Uridine | cytosol | 3.1.3.5 | AK816_RS22335 | -
NTD3: 5-Nucleotidase (dCMP) | dCMP + H2O → Deoxycytidine + phosphate | cytosol | 3.1.3.5, 3.1.3.89 | AK816_RS22335 | -
DCYTD: Deoxycytidine Deaminase | Deoxycytidine + H2O + H+ → Deoxyuridine + Ammonium | cytosol | 3.5.4.5 | (WP_000553555.1 or AK816_RS06935) or AK816_RS22570 | -
NTD4: 5-Nucleotidase (CMP) | CMP + H2O → Cytidine + phosphate | cytosol | 3.1.3.5, 3.1.3.91 | AK816_RS22335 | -
CYTD: Cytidine Deaminase | Cytidine + H2O + H+ → Ammonium + Uridine | cytosol | 3.5.4.5 | (AK816_RS06935 or WP_000553555.1) or AK816_RS22570 | -
NTD5: 5-Nucleotidase (dTMP) | dTMP + H2O → phosphate + Thymidine | cytosol | 3.1.3.35, 3.1.3.5, 3.1.3.89 | AK816_RS22335 | -

Genes: WP_000963837.1, AK816_RS21620, WP_001295686.1, AK816_RS06935, WP_000553555.1, AK816_RS22570, AK816_RS18330, AK816_RS15435, WP_000976070.1, AK816_RS15270, WP_000892317.1, AK816_RS12140, WP_001305111.1, AK816_RS22335, AK816_RS09970, WP_000045177.1, AK816_RS16445, AK816_RS19665, WP_000477808.1